One subsystem of Lactobacillus brevis DmCS_003 (Tjmoutinho/Lactobacillus), a genome-scale metabolic model of Levilactobacillus brevis: 4 reactions and 2 genes.
The model file names no subsystems; reactions are grouped by the subsystem or pathway that their identifiers have in BiGG, VMH, KEGG or MetaCyc, so a group may be only a fragment of its pathway.

reaction | equation | compartment | EC | gene rule | PMID
(2S,3S)-3-hydroxy-2-methylbutanoyl-CoA:NAD+ oxidoreductase | NAD + 2-methyl-3-hydroxy-butyryl-CoA ⇌ NADH + H+ + 2-Methylacetoacetyl-CoA | cytosol | 1.1.1.178, 1.1.1.35 | 1580__SBML_DOT2SBML_DOT__peg_._492 or 1580__SBML_DOT2SBML_DOT__peg_._492 | -
acetyl-CoA:propanoyl-CoA 2-C-acetyltransferase | Acetyl-CoA + Propionyl-CoA ⇌ CoA + 2-Methylacetoacetyl-CoA | cytosol | 2.3.1.16, 2.3.1.9 | 1580__SBML_DOT2SBML_DOT__peg_._1782 | -
L-leucine:NAD+ oxidoreductase(deaminating) | H2O + NAD + L-Leucine → NADH + NH3 + H+ + 4MOP | cytosol | 1.4.1.9 | - | -
(2S,3S)-3-Hydroxy-2-methylbutanoyl-CoA hydro-liase | 2-methyl-3-hydroxy-butyryl-CoA → H2O + Tiglyl-CoA | cytosol | 4.2.1.17 | - | -

Subsystem: Valine, leucine and isoleucine degradation